One subsystem of BiGGr 469008_91, a genome-scale metabolic model of Escherichia coli BL21(DE3) (genome 469008.91): 68 reactions and 67 genes.
The model file names no subsystems; reactions are grouped by the subsystem or pathway that their identifiers have in BiGG, VMH, KEGG or MetaCyc, so a group may be only a fragment of its pathway.

- ATP(4-) [cytosol] + H2O [cytosol] + sulfate [periplasm] -> ADP(3-) [cytosol] + hydron [cytosol] + phosphate [cytosol] + sulfate [cytosol]. sulfate transport via ABC system (periplasm) (EC 3.6.3.25), encoded by (EBJEKACP_02336 and EBJEKACP_02337 and EBJEKACP_02335 and EBJEKACP_02338) or (EBJEKACP_02335 and EBJEKACP_02336 and EBJEKACP_02337 and EBJEKACP_03856).
- hydron [periplasm] + nitrite [periplasm] <-> hydron [cytosol] + nitrite [cytosol]. nitrite transport in via proton symport, reversible (periplasm), encoded by EBJEKACP_01233 or EBJEKACP_03253.
- 2 chloride [periplasm] + hydron [cytosol] -> 2 chloride [cytosol] + hydron [periplasm]. chloride transport out via proton antiport (2:1) (periplasm), encoded by EBJEKACP_00155.
- hydron [periplasm] + potassium(1+) [periplasm] -> hydron [cytosol] + potassium(1+) [cytosol]. potassium transport in via proton symport (periplasm), encoded by (EBJEKACP_03784 and EBJEKACP_01304 and EBJEKACP_03174) or EBJEKACP_01258 or (EBJEKACP_01304 and EBJEKACP_01376 and EBJEKACP_03174) or EBJEKACP_03666.
- 4 glutathionate(1-) + 2 hydron + selenite(2-) -> selenodiglutathione(2-) + glutathione disulfide(2-) + 3 H2O in the cytosol. selenate glutathione reductase, no gene assigned.
- selenodiglutathione(2-) + hydron + NADPH(4-) -> glutathioselenol(1-) + glutathionate(1-) + NADP(3-) in the cytosol. selenate glutathione reductase II, no gene assigned.
- glutathioselenol(1-) + NADPH(4-) -> glutathionate(1-) + NADP(3-) + selanide in the cytosol. selenate glutathione reductase III, no gene assigned.
- arsenate(3-) + 2 glutathionate(1-) -> arsenite(3-) + glutathione disulfide(2-) + H2O in the cytosol. arsenate reductase (EC 1.20.4.1), encoded by EBJEKACP_02401.
- 2 hydron [cytosol] + magnesium(2+) [periplasm] <-> 2 hydron [periplasm] + magnesium(2+) [cytosol]. magnesium (Mg+2) transport in/out via proton antiport (periplasm), no gene assigned.
- aerobactinate(3-) [cytosol] + hydron [periplasm] -> aerobactinate(3-) [periplasm] + hydron [cytosol]. aerobactin secretion (to periplasm), no gene assigned.
- enterobactin [periplasm] + hydron [periplasm] -> enterobactin [extracellular space] + hydron [cytosol]. enterochelin transport (secretion periplasm), encoded by EBJEKACP_02931.
- 4 iron(2+) + 4 hydron + dioxygen -> 4 iron(3+) + 2 H2O in the periplasm. ferroxidase (EC 1.16.3.1), encoded by EBJEKACP_00120 or EBJEKACP_03221.
- ATP(4-) [cytosol] + iron(3+) [periplasm] + H2O [cytosol] -> ADP(3-) [cytosol] + iron(3+) [cytosol] + hydron [cytosol] + phosphate [cytosol]. iron (III) transport via ABC system (periplasm to cytoplasm) (EC 3.6.3.30), no gene assigned.
- cadmium(2+) [cytosol] + hydron [periplasm] -> cadmium(2+) [periplasm] + hydron [cytosol]. cadmium (Cd+2) transport out via proton antiport (periplasm), encoded by EBJEKACP_03853 or EBJEKACP_00717.
- cadmium(2+) [periplasm] -> cadmium(2+) [cytosol]. cadmium (+2) transport in via permease (no H+), encoded by EBJEKACP_02935.
- ATP(4-) [cytosol] + cadmium(2+) [cytosol] + H2O [cytosol] -> ADP(3-) [cytosol] + cadmium(2+) [periplasm] + hydron [cytosol] + phosphate [cytosol]. Cadmium (Cd+2) ABC transporter (periplasm) (EC 3.6.3.3, 3.6.3.46), encoded by EBJEKACP_03356.
- iron(2+) [periplasm] + hydron [periplasm] -> iron(2+) [cytosol] + hydron [cytosol]. iron (II) transport in via proton symport (periplasm), encoded by EBJEKACP_02308.
- iron(2+) [cytosol] + hydron [periplasm] -> iron(2+) [periplasm] + hydron [cytosol]. iron (Fe+2) transport out via proton antiport (periplasm), encoded by EBJEKACP_03853.
- ATP(4-) [cytosol] + iron(2+) [periplasm] + H2O [cytosol] -> ADP(3-) [cytosol] + iron(2+) [cytosol] + hydron [cytosol] + phosphate [cytosol]. iron (II) transport via ABC system (periplasm), encoded by EBJEKACP_03297.
- iron(2+) [periplasm] -> iron(2+) [cytosol]. iron (+2) transport in via permease (no H+), encoded by EBJEKACP_02935.
- 3 hydron [periplasm] + 2 sodium(1+) [cytosol] -> 3 hydron [cytosol] + 2 sodium(1+) [periplasm]. sodium proton antiporter (H:NA is 1.5) (periplasm), encoded by EBJEKACP_01191.
- calcium(2+) [cytosol] + sodium(1+) [periplasm] <-> calcium(2+) [periplasm] + sodium(1+) [cytosol]. calcium / sodium antiporter (1:1), encoded by EBJEKACP_03087.
- 2 hydron [periplasm] + sodium(1+) [cytosol] -> 2 hydron [cytosol] + sodium(1+) [periplasm]. sodium proton antiporter (H:NA is 2) (periplasm), encoded by EBJEKACP_00017.
- hydron [periplasm] + sodium(1+) [cytosol] -> hydron [cytosol] + sodium(1+) [periplasm]. sodium transport out via proton antiport (cytoplasm to periplasm), encoded by EBJEKACP_00846 or EBJEKACP_01225.
- hydron [periplasm] + zinc(2+) [cytosol] -> hydron [cytosol] + zinc(2+) [periplasm]. zinc (Zn+2) transport out via proton antiport (periplasm), encoded by EBJEKACP_03853 or EBJEKACP_00717.
- ATP(4-) [cytosol] + H2O [cytosol] + zinc(2+) [periplasm] -> ADP(3-) [cytosol] + hydron [cytosol] + phosphate [cytosol] + zinc(2+) [cytosol]. zinc (Zn+2) transport via ABC system (periplasm) (EC 3.6.3.5), encoded by EBJEKACP_01853 and EBJEKACP_01852 and EBJEKACP_01851.
- ATP(4-) [cytosol] + H2O [cytosol] + zinc(2+) [cytosol] -> ADP(3-) [cytosol] + hydron [cytosol] + phosphate [cytosol] + zinc(2+) [periplasm]. Zinc (Zn+2) ABC transporter, efflux (periplasm) (EC 3.6.3.5), encoded by EBJEKACP_03356.
- zinc(2+) [periplasm] -> zinc(2+) [cytosol]. zinc transport in via permease (no H+), encoded by EBJEKACP_02935.
- hydron [periplasm] + potassium(1+) [cytosol] -> hydron [cytosol] + potassium(1+) [periplasm]. potassium transport out via proton antiport (periplasm), encoded by EBJEKACP_03236 or EBJEKACP_00049 or EBJEKACP_01225 or EBJEKACP_00846.
- ATP(4-) [cytosol] + H2O [cytosol] + potassium(1+) [periplasm] -> ADP(3-) [cytosol] + hydron [cytosol] + potassium(1+) [cytosol] + phosphate [cytosol]. Potassium ABC transporter (periplasm) (EC 3.6.3.10, 3.6.3.12), encoded by EBJEKACP_00661 and EBJEKACP_00660 and EBJEKACP_00659.
- hydron [periplasm] + mercury(2+) [cytosol] -> hydron [cytosol] + mercury(2+) [periplasm]. mercury (Hg+2) transport out via proton antiport (periplasm), encoded by EBJEKACP_03853.
- hydron [periplasm] + sulfate [periplasm] -> hydron [cytosol] + sulfate [cytosol]. sulfate transport in via proton symport (periplasm to cytoplasm), encoded by EBJEKACP_02326.
- 4 copper(1+) + 4 hydron + dioxygen -> 4 copper(2+) + 2 H2O in the periplasm. Cuprous Oxidase (Cu+1) (EC 1.16.3), encoded by EBJEKACP_00120.
- copper(2+) [periplasm] -> copper(2+) [cytosol]. copper transport in via permease (no H+), encoded by EBJEKACP_02935.
- ATP(4-) [cytosol] + copper(2+) [cytosol] + H2O [cytosol] -> ADP(3-) [cytosol] + copper(2+) [periplasm] + hydron [cytosol] + phosphate [cytosol]. Copper (Cu+2) ABC transporter (periplasm) (EC 3.6.3, 3.6.3.4), encoded by EBJEKACP_03356.
- cobalt(2+) [cytosol] + hydron [periplasm] -> cobalt(2+) [periplasm] + hydron [cytosol]. cobalt (Co+2) transport out via proton antiport (periplasm), encoded by EBJEKACP_00717 or EBJEKACP_03853.
- cobalt(2+) [periplasm] -> cobalt(2+) [cytosol]. cobalt transport in via permease (no H+), encoded by EBJEKACP_02935 or EBJEKACP_03737.
- ATP(4-) [cytosol] + cobalt(2+) [cytosol] + H2O [cytosol] -> ADP(3-) [cytosol] + cobalt(2+) [periplasm] + hydron [cytosol] + phosphate [cytosol]. Cobalt (Co+2) ABC transporter (periplasm), encoded by EBJEKACP_03356.
- calcium(2+) [cytosol] + hydron [periplasm] -> calcium(2+) [periplasm] + hydron [cytosol]. calcium (Ca+2) transport out via proton antiport (periplasm), encoded by EBJEKACP_01225.
- hydron [periplasm] + nickel(2+) [cytosol] -> hydron [cytosol] + nickel(2+) [periplasm]. nickle (Ni+2) transport out via proton antiport (periplasm), encoded by EBJEKACP_03853 or EBJEKACP_00717.
- ATP(4-) [cytosol] + H2O [cytosol] + nickel(2+) [periplasm] -> ADP(3-) [cytosol] + hydron [cytosol] + nickel(2+) [cytosol] + phosphate [cytosol]. nickel transport via ABC system (uptake, periplasm) (EC 3.6.3.24), encoded by (EBJEKACP_03367 and EBJEKACP_03363 and EBJEKACP_03366 and EBJEKACP_03364 and EBJEKACP_03365) or EBJEKACP_04191.
- ATP(4-) [cytosol] + H2O [cytosol] + nickel(2+) [cytosol] -> ADP(3-) [cytosol] + hydron [cytosol] + nickel(2+) [periplasm] + phosphate [cytosol]. Nickle (Ni+2) ABC transporter (periplasm) (EC 3.6.3.24), encoded by EBJEKACP_03356.
- nickel(2+) [periplasm] -> nickel(2+) [cytosol]. nickel (+2) transport in via permease (no H+), encoded by EBJEKACP_03737.
- hydron [periplasm] + manganese(2+) [cytosol] -> hydron [cytosol] + manganese(2+) [periplasm]. manganese (Mn+2) transport out via proton antiport (periplasm), encoded by EBJEKACP_03853 or EBJEKACP_00717.
- manganese(2+) [periplasm] -> manganese(2+) [cytosol]. manganese transport in via permease (no H+), encoded by EBJEKACP_02935.
- hydron [periplasm] + phosphate [periplasm] -> hydron [cytosol] + phosphate [cytosol]. phosphate reversible transport via symport (periplasm), encoded by EBJEKACP_03380 or EBJEKACP_02888.
- nitrite [cytosol] + nitrate [periplasm] -> nitrite [periplasm] + nitrate [cytosol]. nitrate transport in via nitrite antiport (periplasm), encoded by EBJEKACP_01233 or EBJEKACP_01462.
- enterobactin + 3 H2O -> 3 N-(2,3-dihydroxybenzoyl)-L-serinate + 3 hydron in the cytosol. Enterochelin Esterase (EC 3.1.1), encoded by EBJEKACP_00544.
- ATP(4-) [cytosol] + copper(1+) [cytosol] + H2O [cytosol] -> ADP(3-) [cytosol] + copper(1+) [periplasm] + hydron [cytosol] + phosphate [cytosol]. Copper (Cu +1) ABC transporter (periplasm) (EC 3.6.3.54), encoded by EBJEKACP_00446.
- ATP(4-) [cytosol] + H2O [cytosol] + mercury(2+) [cytosol] -> ADP(3-) [cytosol] + hydron [cytosol] + mercury(2+) [periplasm] + phosphate [cytosol]. Mercury (Hg+2) ABC transporter (periplasm), encoded by EBJEKACP_03356.
- silver(1+) [cytosol] + hydron [extracellular space] -> silver(1+) [extracellular space] + hydron [cytosol]. silver transport out via proton antiport, encoded by EBJEKACP_00525 and EBJEKACP_00527 and EBJEKACP_00526 and EBJEKACP_00528.
- ammonium [periplasm] <-> ammonium [cytosol]. ammonia reversible transport (periplasm), encoded by EBJEKACP_00414.
- ATP(4-) [cytosol] + H2O [cytosol] + phosphate [periplasm] -> ADP(3-) [cytosol] + hydron [cytosol] + 2 phosphate [cytosol]. phosphate transport via ABC system (uptake, periplasm) (EC 3.6.3.27), encoded by EBJEKACP_03644 and EBJEKACP_03646 and EBJEKACP_03647 and EBJEKACP_03645.
- ATP(4-) [cytosol] + H2O [cytosol] + molybdate [periplasm] -> ADP(3-) [cytosol] + hydron [cytosol] + molybdate [cytosol] + phosphate [cytosol]. molybdate transport via ABC system (periplasm) (EC 3.6.3.29), encoded by (EBJEKACP_02335 and EBJEKACP_02336 and EBJEKACP_02337 and EBJEKACP_03856) or (EBJEKACP_02338 and EBJEKACP_02335 and EBJEKACP_02336 and EBJEKACP_02337).
- ATP(4-) [cytosol] + H2O [cytosol] + magnesium(2+) [periplasm] -> ADP(3-) [cytosol] + hydron [cytosol] + magnesium(2+) [cytosol] + phosphate [cytosol]. Magnesium (Mg+2) ABC transporter (ubtake, periplasm) (EC 3.6.3.2), encoded by EBJEKACP_04191.
- magnesium(2+) [periplasm] -> magnesium(2+) [cytosol]. magnesium (+2) transport in via diffusion, encoded by EBJEKACP_03737.
- ATP(4-) [cytosol] + H2O [cytosol] + selenate [periplasm] -> ADP(3-) [cytosol] + hydron [cytosol] + phosphate [cytosol] + selenate [cytosol]. selenatenate transport via ABC system (periplasm), encoded by (EBJEKACP_02336 and EBJEKACP_02335 and EBJEKACP_02338 and EBJEKACP_02337) or (EBJEKACP_02336 and EBJEKACP_02335 and EBJEKACP_03856 and EBJEKACP_02337).
- menaquinol-8 + selenate -> H2O + menaquinone-8 + selenite(2-) in the cytosol. selenate reductase, encoded by EBJEKACP_01575 and EBJEKACP_01576 and EBJEKACP_01574 and EBJEKACP_01573.
- chloride [periplasm] -> chloride [cytosol]. chloride ion transport in via diffusion (periplasm), encoded by EBJEKACP_01578.
- phosphate [cytosol] -> phosphate [periplasm]. phosphate export via facillated diffusion (periplasm), encoded by EBJEKACP_03960.
- acetyl-CoA(4-) + (aminomethyl)phosphonate(1-) -> (acetamidomethyl)phosphonate(1-) + coenzyme A(4-) in the cytosol. aminoalkylphosphonate N-acetyltransferase, encoded by EBJEKACP_04040.
- ATP(4-) [cytosol] + H2O [cytosol] + selenite(2-) [periplasm] -> ADP(3-) [cytosol] + hydron [cytosol] + phosphate [cytosol] + selenite(2-) [cytosol]. selenite ABC transporter (periplasm), encoded by (EBJEKACP_02336 and EBJEKACP_02335 and EBJEKACP_02338 and EBJEKACP_02337) or (EBJEKACP_02336 and EBJEKACP_02335 and EBJEKACP_03856 and EBJEKACP_02337).
- dioxygen [periplasm] <-> dioxygen [cytosol]. o2 transport via diffusion (periplasm), spontaneous (no gene).
- hydrogen sulfide + 2 dioxygen -> 2 hydron + sulfate in the cytosol. Hydrogen sulfide oxidation, no gene assigned.
- nitric oxide [periplasm] <-> nitric oxide [cytosol]. NO transport (diffusion), spontaneous (no gene).
- dinitrogen oxide [periplasm] <-> dinitrogen oxide [cytosol]. nitrious oxide transport (diffusion), spontaneous (no gene).
- sulfur dioxide [periplasm] <-> sulfur dioxide [cytosol]. SO2 transport via diffusion (periplasm), spontaneous (no gene).
- ATP(4-) [cytosol] + H2O [cytosol] + tungstate [periplasm] -> ADP(3-) [cytosol] + hydron [cytosol] + phosphate [cytosol] + tungstate [cytosol]. tungstate transport via ABC system (periplasm) (EC 3.6.3.55), encoded by GAP.

Genes: EBJEKACP_02336, EBJEKACP_02337, EBJEKACP_02335, EBJEKACP_02338, EBJEKACP_03856, EBJEKACP_03784, EBJEKACP_01304, EBJEKACP_03174, EBJEKACP_01258, EBJEKACP_01376, EBJEKACP_03666, EBJEKACP_03297, EBJEKACP_00544, EBJEKACP_02931, EBJEKACP_00446, EBJEKACP_03356, EBJEKACP_00120, EBJEKACP_03221, EBJEKACP_00525, EBJEKACP_00527, EBJEKACP_00526, EBJEKACP_00528, EBJEKACP_03853, EBJEKACP_00717, EBJEKACP_01853, EBJEKACP_01852, EBJEKACP_01851, EBJEKACP_02308, EBJEKACP_00661, EBJEKACP_00660, EBJEKACP_00659, EBJEKACP_01191, EBJEKACP_00017, EBJEKACP_00414, EBJEKACP_01233, EBJEKACP_03253, EBJEKACP_01462, EBJEKACP_03644, EBJEKACP_03646, EBJEKACP_03647, EBJEKACP_03645, EBJEKACP_03367, EBJEKACP_03363, EBJEKACP_03366, EBJEKACP_03364, EBJEKACP_03365, EBJEKACP_04191, EBJEKACP_02401, EBJEKACP_03236, EBJEKACP_00049, EBJEKACP_01225, EBJEKACP_00846, EBJEKACP_02326, EBJEKACP_02935, EBJEKACP_03737, EBJEKACP_03087, EBJEKACP_00155, EBJEKACP_01575, EBJEKACP_01576, EBJEKACP_01574, EBJEKACP_01573, EBJEKACP_03380, EBJEKACP_02888, EBJEKACP_01578, EBJEKACP_03960, EBJEKACP_04040, GAP

Subsystem: Inorganic Ion Transport and Metabolism